Metabolic pathways - Sulfobacillus thermotolerans (part 7 of 7)
KEGG pathway sthr01100
Organism: Sulfobacillus thermotolerans (Prokaryotes > Bacteria > Clostridia > Sulfobacillus)
The steps and any description are KEGG's general ones. This genome's genes are matched to them by orthology.

Further reactions:
  Melibiose <=> D-Glucose. Melibiose + H2O <=> D-Galactose + D-Glucose (R01101, EC 3.2.1.22). Catalysed by alpha-galactosidase: BXT84_10485.
  D-Gal alpha 1->6D-Gal alpha 1->6D-Glucose <=> D-Galactose. D-Gal alpha 1->6D-Gal alpha 1->6D-Glucose + H2O <=> D-Galactose + Melibiose (R05549, EC 3.2.1.22). Catalysed by alpha-galactosidase: BXT84_10485.
  Raffinose <=> Stachyose. Stachyose + H2O <=> Raffinose + D-Galactose (R03634, EC 3.2.1.22). Catalysed by alpha-galactosidase: BXT84_10485.
  sn-Glycerol 3-phosphate <=> Glycerone phosphate. sn-Glycerol 3-phosphate + NAD+ <=> Glycerone phosphate + NADH + H+ (R00842, EC 1.1.1.94). Catalysed by glycerol-3-phosphate dehydrogenase (NAD(P)+): BXT84_06625.
  sn-Glycerol 3-phosphate <=> Glycerone phosphate. sn-Glycerol 3-phosphate + NADP+ <=> Glycerone phosphate + NADPH + H+ (R00844, EC 1.1.1.94). Catalysed by glycerol-3-phosphate dehydrogenase (NAD(P)+): BXT84_06625.
  sn-Glycerol 3-phosphate <=> Glycerol. ATP + Glycerol <=> ADP + sn-Glycerol 3-phosphate (R00847, EC 2.7.1.30). Catalysed by glycerol kinase: BXT84_10465.
  sn-Glycerol 3-phosphate <=> Glycerone phosphate. sn-Glycerol 3-phosphate + FAD <=> Glycerone phosphate + FADH2 (R00848, EC 1.1.5.3). Catalysed by glycerol-3-phosphate dehydrogenase: BXT84_10440; glycerol-3-phosphate dehydrogenase subunit B: BXT84_10445; glycerol-3-phosphate dehydrogenase subunit C: BXT84_08525, BXT84_10450.
  sn-Glycerol 3-phosphate <=> 1-Acyl-sn-glycerol 3-phosphate. Acyl phosphate + sn-Glycerol 3-phosphate <=> 1-Acyl-sn-glycerol 3-phosphate + Orthophosphate (R12241, EC 2.3.1.275). Catalysed by acyl phosphate:glycerol-3-phosphate acyltransferase: BXT84_08630.
  1,2-Diacyl-sn-glycerol <=> 3-D-Glucosyl-1,2-diacylglycerol. UDP-glucose + 1,2-Diacyl-sn-glycerol <=> UDP + 3-D-Glucosyl-1,2-diacylglycerol (R02689, EC 2.4.1.315). Catalysed by processive 1,2-diacylglycerol beta-glucosyltransferase: BXT84_05895, BXT84_09820.
  3-D-Glucosyl-1,2-diacylglycerol <=> Diglucosyldiacylglycerol. 3-D-Glucosyl-1,2-diacylglycerol + UDP-glucose <=> Diglucosyldiacylglycerol + UDP (R04377, EC 2.4.1.315). Catalysed by processive 1,2-diacylglycerol beta-glucosyltransferase: BXT84_05895, BXT84_09820.
  [Glycine cleavage system H]-N6-octanoyl-L-lysine <=> Dihydrolipoylprotein (R12691). Catalysed by lipoyl synthase: BXT84_07705; lipoyl synthase: BXT84_07700.
  N-Acetyl-D-glucosamine 6-phosphate <=> N-Acetylmuramic acid 6-phosphate. (R)-Lactate + N-Acetyl-D-glucosamine 6-phosphate <=> N-Acetylmuramic acid 6-phosphate + H2O (R08555, EC 4.2.1.126). Catalysed by N-acetylmuramic acid 6-phosphate etherase: BXT84_03100, BXT84_06205.
  Lactosylceramide <=> Globotriaosylceramide. H2O + Globotriaosylceramide <=> D-Galactose + Lactosylceramide (R05961, EC 3.2.1.22). Catalysed by alpha-galactosidase: BXT84_10485.
  CDP-diacylglycerol <=> Phosphatidylglycerophosphate. CDP-diacylglycerol + sn-Glycerol 3-phosphate <=> CMP + Phosphatidylglycerophosphate (R01801, EC 2.7.8.5). Catalysed by CDP-diacylglycerol---glycerol-3-phosphate 3-phosphatidyltransferase: BXT84_07220.
  Phosphatidylglycerophosphate <=> Phosphatidylglycerol. Phosphatidylglycerophosphate + H2O <=> Phosphatidylglycerol + Orthophosphate (R02029, EC 3.1.3.27). Catalysed by phosphatidylglycerophosphatase: BXT84_05705.
  D-Glucose 6-phosphate <=> D-Glucose. ATP + D-Glucose <=> ADP + D-Glucose 6-phosphate (R00299, EC 2.7.1.2). Catalysed by glucokinase: BXT84_09145.
  D-Glucose 6-phosphate <=> D-Fructose 6-phosphate (R00771, EC 5.3.1.9). Catalysed by glucose-6-phosphate isomerase, archaeal: BXT84_15090; transaldolase / glucose-6-phosphate isomerase: BXT84_09135.
  D-Ornithine <=> 5-Amino-2-oxopentanoic acid. D-Ornithine + 2-Oxo acid <=> 5-Amino-2-oxopentanoic acid + D-Amino acid (R02459, EC 2.6.1.21). Catalysed by D-alanine transaminase: BXT84_11175.
  Glutathione <=> Cys-Gly. Glutathione + H2O <=> Cys-Gly + L-Glutamate (R00494, EC 3.4.19.13). Catalysed by gamma-glutamyltranspeptidase / glutathione hydrolase: BXT84_03425.
  Cys-Gly <=> Glycine + L-Cysteine. Cys-Gly + H2O <=> L-Cysteine + Glycine (R00899, EC 3.4.11.1). Catalysed by leucyl aminopeptidase: BXT84_00120, BXT84_07275.
  Glutathione <=> (5-L-Glutamyl)-L-amino acid. Glutathione + L-Amino acid <=> Cys-Gly + (5-L-Glutamyl)-L-amino acid (R01262, EC 2.3.2.2). Catalysed by gamma-glutamyltranspeptidase / glutathione hydrolase: BXT84_03425.
  R-S-Glutathione <=> R-S-Cysteinylglycine. R-S-Glutathione + H2O <=> R-S-Cysteinylglycine + L-Glutamate (R03916, EC 2.3.2.2). Catalysed by gamma-glutamyltranspeptidase / glutathione hydrolase: BXT84_03425.
  R-S-Cysteinylglycine <=> S-Substituted L-cysteine. R-S-Cysteinylglycine + H2O <=> S-Substituted L-cysteine + Glycine (R04951, EC 3.4.11.1). Catalysed by leucyl aminopeptidase: BXT84_00120, BXT84_07275.
  L-Fuculose 1-phosphate <=> Glycerone phosphate. L-Fuculose 1-phosphate <=> Glycerone phosphate + (S)-Lactaldehyde (R02262, EC 4.1.2.17). Catalysed by L-fuculose-phosphate aldolase: BXT84_00385.
  Nitroalkane <=> Nitrite. Ethylnitronate + Oxygen + Reduced FMN <=> Acetaldehyde + Nitrite + FMN + H2O (R00025, EC 1.13.12.16). Catalysed by nitronate monooxygenase: BXT84_12200.
  (R)-Malate <=> Pyruvate. (R)-Malate + NAD+ <=> Pyruvate + CO2 + NADH + H+ (R00215, EC 1.1.1.83). Catalysed by tartrate dehydrogenase/decarboxylase / D-malate dehydrogenase: BXT84_07860.
  L-Asparagine <=> L-Aspartate. ATP + L-Aspartate + L-Glutamine + H2O <=> AMP + Diphosphate + L-Asparagine + L-Glutamate (R00578, EC 6.3.5.4). Catalysed by asparagine synthase (glutamine-hydrolysing): BXT84_04050, BXT84_04570.
  ITP <=> IMP. ITP + H2O <=> IMP + Diphosphate (R00720, EC 3.6.1.66). Catalysed by XTP/dITP diphosphohydrolase: BXT84_02980; nucleoside triphosphate diphosphatase: BXT84_01565.
  ITP <=> IDP. ATP + IDP <=> ADP + ITP (R00722, EC 2.7.4.6). Catalysed by nucleoside-diphosphate kinase: BXT84_06705.
  D-Sorbitol <=> D-Fructose. D-Sorbitol + NAD+ <=> D-Fructose + NADH + H+ (R00875, EC 1.1.1.14). Catalysed by L-iditol 2-dehydrogenase: BXT84_10570.
  Dolichyl phosphate D-mannose <=> GDP-mannose + Dolichyl phosphate. GDP-mannose + Dolichyl phosphate <=> GDP + Dolichyl phosphate D-mannose (R01009, EC 2.4.1.83). Catalysed by dolichol-phosphate mannosyltransferase: BXT84_13160.
  D-Ribose <=> D-Ribose 5-phosphate. ATP + D-Ribose <=> ADP + D-Ribose 5-phosphate (R01051, EC 2.7.1.15). Catalysed by ribokinase: BXT84_10550, BXT84_12865.
  ADP-ribose <=> D-Ribose 5-phosphate. ADP-ribose + H2O <=> AMP + D-Ribose 5-phosphate (R01054, EC 3.6.1.13, 3.6.1.-). Catalysed by ADP-ribose diphosphatase: BXT84_05930, BXT84_11295.
  O-Acetyl-L-homoserine <=> L-Homocysteine. O-Acetyl-L-homoserine + Hydrogen sulfide <=> L-Homocysteine + Acetate (R01287, EC 2.5.1.49). Catalysed by O-acetylhomoserine (thiol)-lyase: BXT84_08990.
  Acyl-[acyl-carrier protein] <=> trans-2,3-Dehydroacyl-[acyl-carrier protein]. Acyl-[acyl-carrier protein] + NADP+ <=> trans-2,3-Dehydroacyl-[acyl-carrier protein] + NADPH + H+ (R01404, EC 1.3.1.10). Catalysed by enoyl-[acyl-carrier protein] reductase I: BXT84_10095.
  5-Methylcytosine <=> Thymine. 5-Methylcytosine + H2O <=> Thymine + Ammonia (R01411, EC 3.5.4.1). Catalysed by cytosine/creatinine deaminase: BXT84_04775.
  D-Xylose <=> D-Xylulose (R01432, EC 5.3.1.5). Catalysed by xylose isomerase: BXT84_10520.
  Cob(I)alamin <=> Cobamide coenzyme. ATP + Cob(I)alamin <=> Triphosphate + Cobamide coenzyme (R01492, EC 2.5.1.17). Catalysed by cob(I)alamin adenosyltransferase: BXT84_04465, BXT84_11250.
  Deoxycytidine <=> dCMP. dCMP + H2O <=> Deoxycytidine + Orthophosphate (R01664, EC 3.1.3.5). Catalysed by 5'/3'-nucleotidase: BXT84_06750, BXT84_13905.
  Pyridoxal <=> Pyridoxine. Pyridoxine + NADP+ <=> Pyridoxal + NADPH + H+ (R01708, EC 1.1.1.65). Catalysed by pyridoxine 4-dehydrogenase: BXT84_07030.
  2-Keto-D-gluconic acid <=> D-Gluconic acid. D-Gluconic acid + NADP+ <=> 2-Keto-D-gluconic acid + NADPH + H+ (R01739, EC 1.1.1.215). Catalysed by glyoxylate/hydroxypyruvate/2-ketogluconate reductase: BXT84_12590.
  O-Acetyl-L-homoserine <=> L-Homoserine. Acetyl-CoA + L-Homoserine <=> CoA + O-Acetyl-L-homoserine (R01776, EC 2.3.1.31). Catalysed by homoserine O-acetyltransferase/O-succinyltransferase: BXT84_09155; homoserine O-succinyltransferase/O-acetyltransferase: BXT84_02055.
  O-Acetyl-L-homoserine <=> L-Homocysteine. O-Acetyl-L-homoserine + Thiosulfate + Thioredoxin + H+ <=> L-Homocysteine + Sulfite + Thioredoxin disulfide + Acetate (R02026). Catalysed by cystathionine gamma-synthase: BXT84_11885, BXT84_12285; O-acetylhomoserine (thiol)-lyase: BXT84_08990.
  Imidazole-4-acetaldehyde <=> Imidazole-4-acetate. Imidazole-4-acetaldehyde + NAD+ + H2O <=> Imidazole-4-acetate + NADH + H+ (R04065, EC 1.2.1.3). Catalysed by aldehyde dehydrogenase (NAD+): BXT84_07630.
  Nicotinamide-beta-riboside <=> Nicotinamide D-ribonucleotide. Nicotinamide D-ribonucleotide + H2O <=> Nicotinamide-beta-riboside + Orthophosphate (R02323, EC 3.1.3.5). Catalysed by 5'/3'-nucleotidase: BXT84_06750, BXT84_13905.
  Nicotinamide D-ribonucleotide <=> NAD+. NAD+ + H2O <=> AMP + Nicotinamide D-ribonucleotide (R00103, EC 3.6.1.9). Catalysed by nucleoside triphosphate diphosphatase: BXT84_01565.
  Nicotinamide D-ribonucleotide <=> NAD+. ATP + Nicotinamide D-ribonucleotide <=> Diphosphate + NAD+ (R00137, EC 2.7.7.18). Catalysed by nicotinate-nucleotide adenylyltransferase: BXT84_03750.
  Deoxycytidine <=> Deoxyuridine. Deoxycytidine + H2O <=> Deoxyuridine + Ammonia (R02485, EC 3.5.4.5). Catalysed by cytidine deaminase: BXT84_04005.
  Deoxyuridine <=> dUMP. ATP + Deoxyuridine <=> ADP + dUMP (R02099, EC 2.7.1.21). Catalysed by thymidine kinase: BXT84_04220.
  Deoxyuridine <=> dUMP. dUMP + H2O <=> Deoxyuridine + Orthophosphate (R02102, EC 3.1.3.5). Catalysed by 5'/3'-nucleotidase: BXT84_06750, BXT84_13905.
  Deoxyuridine <=> Uracil. Deoxyuridine + Orthophosphate <=> Uracil + 2-Deoxy-D-ribose 1-phosphate (R02484, EC 2.4.2.2). Catalysed by pyrimidine-nucleoside phosphorylase: BXT84_07565.
  beta-D-Fructose 6-phosphate <=> alpha-D-Glucose 6-phosphate. alpha-D-Glucose 6-phosphate <=> beta-D-Fructose 6-phosphate (R02740, EC 5.3.1.9). Catalysed by glucose-6-phosphate isomerase, archaeal: BXT84_15090; transaldolase / glucose-6-phosphate isomerase: BXT84_09135.
  2-Deoxy-D-ribose 1-phosphate <=> 2-Deoxy-D-ribose 5-phosphate (R02749, EC 5.4.2.7). Catalysed by phosphopentomutase: BXT84_07560.
  2-Deoxy-D-ribose 5-phosphate <=> D-Glyceraldehyde 3-phosphate. 2-Deoxy-D-ribose 5-phosphate <=> D-Glyceraldehyde 3-phosphate + Acetaldehyde (R01066, EC 4.1.2.4). Catalysed by deoxyribose-phosphate aldolase: BXT84_07570.
  2-Deoxy-D-ribose 5-phosphate <=> Deoxyribose. 2-Deoxy-D-ribose 5-phosphate + ADP <=> Deoxyribose + ATP (R02750, EC 2.7.1.15). Catalysed by ribokinase: BXT84_10550, BXT84_12865.
  3-Oxoacyl-[acyl-carrier protein] <=> (3R)-3-Hydroxyacyl-[acyl-carrier protein]. (3R)-3-Hydroxyacyl-[acyl-carrier protein] + NADP+ <=> 3-Oxoacyl-[acyl-carrier protein] + NADPH + H+ (R02767, EC 1.1.1.100). Catalysed by 3-oxoacyl-[acyl-carrier protein] reductase: BXT84_03800, BXT84_05320, BXT84_06035, BXT84_07595, BXT84_08025, BXT84_11720, BXT84_11935, BXT84_15800.
  UDP-N-acetylmuramoyl-L-alanine <=> UDP-N-acetylmuramoyl-L-alanyl-D-glutamate. ATP + UDP-N-acetylmuramoyl-L-alanine + D-Glutamate <=> ADP + Orthophosphate + UDP-N-acetylmuramoyl-L-alanyl-D-glutamate (R02783, EC 6.3.2.9). Catalysed by UDP-N-acetylmuramoylalanine--D-glutamate ligase: BXT84_11225.
  UDP-N-acetylmuramoyl-L-alanyl-gamma-D-glutamyl-L-lysine <=> UDPMurNAc(oyl-L-Ala-D-gamma-Glu-L-Lys-D-Ala-D-Ala). ATP + UDP-N-acetylmuramoyl-L-alanyl-gamma-D-glutamyl-L-lysine + D-Alanyl-D-alanine <=> ADP + Orthophosphate + UDPMurNAc(oyl-L-Ala-D-gamma-Glu-L-Lys-D-Ala-D-Ala) (R04573, EC 6.3.2.10). Catalysed by UDP-N-acetylmuramoyl-tripeptide--D-alanyl-D-alanine ligase: BXT84_10915.
  UDPMurNAc(oyl-L-Ala-D-gamma-Glu-L-Lys-D-Ala-D-Ala) <=> MurAc(oyl-L-Ala-D-gamma-Glu-L-Lys-D-Ala-D-Ala)-diphospho-undecaprenol. UDPMurNAc(oyl-L-Ala-D-gamma-Glu-L-Lys-D-Ala-D-Ala) + di-trans,poly-cis-Undecaprenyl phosphate <=> UMP + MurAc(oyl-L-Ala-D-gamma-Glu-L-Lys-D-Ala-D-Ala)-diphospho-undecaprenol (R05629, EC 2.7.8.13). Catalysed by phospho-N-acetylmuramoyl-pentapeptide-transferase: BXT84_10920.
  MurAc(oyl-L-Ala-D-gamma-Glu-L-Lys-D-Ala-D-Ala)-diphospho-undecaprenol <=> Undecaprenyl-diphospho-N-acetylmuramoyl-(N-acetylglucosamine)-L-alanyl-gamma-D-glutamyl-L-lysyl-D-alanyl-D-alanine. MurAc(oyl-L-Ala-D-gamma-Glu-L-Lys-D-Ala-D-Ala)-diphospho-undecaprenol + UDP-N-acetyl-alpha-D-glucosamine <=> Undecaprenyl-diphospho-N-acetylmuramoyl-(N-acetylglucosamine)-L-alanyl-gamma-D-glutamyl-L-lysyl-D-alanyl-D-alanine + UDP (R05662, EC 2.4.1.227). Catalysed by UDP-N-acetylglucosamine--N-acetylmuramyl-(pentapeptide) pyrophosphoryl-undecaprenol N-acetylglucosamine transferase: BXT84_10930.
  Undecaprenyl-diphospho-N-acetylmuramoyl-(N-acetylglucosamine)-L-alanyl-gamma-D-glutamyl-L-lysyl-D-alanyl-D-alanine <=> Undecaprenyl-diphospho-N-acetylmuramoyl-(N-acetylglucosamine)-L-alanyl-D-isoglutaminyl-L-lysyl-D-alanyl-D-alanine. ATP + Undecaprenyl-diphospho-N-acetylmuramoyl-(N-acetylglucosamine)-L-alanyl-gamma-D-glutamyl-L-lysyl-D-alanyl-D-alanine + Ammonia <=> ADP + Orthophosphate + Undecaprenyl-diphospho-N-acetylmuramoyl-(N-acetylglucosamine)-L-alanyl-D-isoglutaminyl-L-lysyl-D-alanyl-D-alanine (R05030, EC 6.3.5.13). Catalysed by lipid II isoglutaminyl synthase (glutamine-hydrolysing): BXT84_09200; lipid II isoglutaminyl synthase (glutamine-hydrolysing): BXT84_05465.
  XTP <=> Xanthosine 5'-phosphate. XTP + H2O <=> Xanthosine 5'-phosphate + Diphosphate (R02720, EC 3.6.1.66). Catalysed by XTP/dITP diphosphohydrolase: BXT84_02980.
  Pantetheine <=> Pantetheine 4'-phosphate. ATP + Pantetheine <=> ADP + Pantetheine 4'-phosphate (R02971, EC 2.7.1.33). Catalysed by type III pantothenate kinase: BXT84_01910.
  UDP-N-acetylmuramoyl-L-alanine <=> UDP-N-acetylmuramate. ATP + UDP-N-acetylmuramate + L-Alanine <=> ADP + Orthophosphate + UDP-N-acetylmuramoyl-L-alanine (R03193, EC 6.3.2.8). Catalysed by UDP-N-acetylmuramate--alanine ligase: BXT84_08575.
  O-Acetyl-L-homoserine <=> L-Cystathionine. O-Acetyl-L-homoserine + L-Cysteine <=> L-Cystathionine + Acetate (R03217, EC 2.5.1.48). Catalysed by cystathionine gamma-synthase: BXT84_11885, BXT84_12285.
  4-Trimethylammoniobutanal <=> 4-Trimethylammoniobutanoate. 4-Trimethylammoniobutanal + NAD+ + H2O <=> 4-Trimethylammoniobutanoate + NADH + H+ (R03283, EC 1.2.1.3). Catalysed by aldehyde dehydrogenase (NAD+): BXT84_07630.
  3-Hydroxyphenylacetate <=> 3,4-Dihydroxyphenylacetate. 3-Hydroxyphenylacetate + Oxygen + NADH + H+ <=> 3,4-Dihydroxyphenylacetate + NAD+ + H2O (R03299, EC 1.14.14.9). Catalysed by 4-hydroxyphenylacetate 3-monooxygenase: BXT84_13350.
  2',3'-Cyclic AMP <=> 3'-AMP. 2',3'-Cyclic AMP + H2O <=> 3'-AMP (R03537, EC 3.1.4.16). Catalysed by 2',3'-cyclic-nucleotide 2'-phosphodiesterase: BXT84_07265.
  3'-AMP <=> Adenosine. 3'-AMP + H2O <=> Adenosine + Orthophosphate (R01562, EC 3.1.3.6). Catalysed by 5'/3'-nucleotidase: BXT84_06750, BXT84_13905.
  2',3'-Cyclic UMP <=> 3'-UMP. 2',3'-Cyclic UMP + H2O <=> 3'-UMP (R03538, EC 3.1.4.16). Catalysed by 2',3'-cyclic-nucleotide 2'-phosphodiesterase: BXT84_07265.
  3'-UMP <=> Uridine. 3'-UMP + H2O <=> Uridine + Orthophosphate (R01877, EC 3.1.3.6). Catalysed by 5'/3'-nucleotidase: BXT84_06750, BXT84_13905.
  Carbamate <=> Carbamoyl phosphate. ATP + Carbamate <=> ADP + Carbamoyl phosphate (R01395, EC 6.3.5.5). Catalysed by carbamoyl-phosphate synthase large subunit: BXT84_11130; carbamoyl-phosphate synthase small subunit: BXT84_11125.
  D-Allose 6-phosphate <=> D-Allulose 6-phosphate (R09030, EC 5.3.1.6). Catalysed by ribose 5-phosphate isomerase B: BXT84_13025.
  L-Selenocysteine <=> L-Alanine + Hydrogen selenide. L-Selenocysteine + Reduced acceptor <=> Hydrogen selenide + L-Alanine + Acceptor (R03599, EC 4.4.1.16). Catalysed by cysteine desulfurase / selenocysteine lyase: BXT84_05690.
  Selenophosphoric acid <=> L-Selenocysteinyl-tRNA(Sec). L-Seryl-tRNA(Sec) + Selenophosphoric acid <=> L-Selenocysteinyl-tRNA(Sec) + Orthophosphate (R08219, EC 2.9.1.1). Catalysed by L-seryl-tRNA(Ser) seleniumtransferase: BXT84_09950.
  Phylloquinone <=> Phylloquinol. Phylloquinone + NADH + H+ <=> Phylloquinol + NAD+ (R03816, EC 1.6.5.2). Catalysed by NAD(P)H dehydrogenase (quinone): BXT84_06020.
  Glutaminyl-tRNA <=> L-Glutamyl-tRNA(Gln). Glutaminyl-tRNA + L-Glutamate + Orthophosphate + ADP <=> L-Glutamyl-tRNA(Gln) + L-Glutamine + ATP + H2O (R03905, EC 6.3.5.7). Catalysed by aspartyl-tRNA(Asn)/glutamyl-tRNA(Gln) amidotransferase subunit A: BXT84_12475.
  2',3'-Cyclic CMP <=> 3'-CMP. 2',3'-Cyclic CMP + H2O <=> 3'-CMP (R03929, EC 3.1.4.16). Catalysed by 2',3'-cyclic-nucleotide 2'-phosphodiesterase: BXT84_07265.
  3'-CMP <=> Cytidine. 3'-CMP + H2O <=> Cytidine + Orthophosphate (R02370, EC 3.1.3.6). Catalysed by 5'/3'-nucleotidase: BXT84_06750, BXT84_13905.
  3-Hydroxyisovaleryl-CoA <=> 3-Methylcrotonyl-CoA. 3-Hydroxyisovaleryl-CoA <=> 3-Methylcrotonyl-CoA + H2O (R04137, EC 4.2.1.17). Catalysed by enoyl-CoA hydratase: BXT84_12400.
  alpha-D-Galactosyl-(1->4)-beta-D-galactosyl-(1->4)-beta-D-glucosyl-(1<->1)-ceramide <=> Lactosylceramide. alpha-D-Galactosyl-(1->4)-beta-D-galactosyl-(1->4)-beta-D-glucosyl-(1<->1)-ceramide + H2O <=> D-Galactose + Lactosylceramide (R03618, EC 3.2.1.22). Catalysed by alpha-galactosidase: BXT84_10485.
  (2S,3S)-3-Hydroxy-2-methylbutanoyl-CoA <=> 2-Methylbut-2-enoyl-CoA. (2S,3S)-3-Hydroxy-2-methylbutanoyl-CoA <=> 2-Methylbut-2-enoyl-CoA + H2O (R04204, EC 4.2.1.17). Catalysed by enoyl-CoA hydratase: BXT84_12400.
  2-Methylbut-2-enoyl-CoA <=> (S)-2-Methylbutanoyl-CoA. (S)-2-Methylbutanoyl-CoA + Acceptor <=> 2-Methylbut-2-enoyl-CoA + Reduced acceptor (R03172, EC 1.3.8.7). Catalysed by acyl-CoA dehydrogenase: BXT84_07380.
  O-1-Alk-1-enyl-2-acyl-sn-glycero-3-phosphoethanolamine <=> 1-Alkenyl-2-acylglycerol. O-1-Alk-1-enyl-2-acyl-sn-glycero-3-phosphoethanolamine + H2O <=> 1-Alkenyl-2-acylglycerol + Ethanolamine phosphate (R07381, EC 3.1.4.3). Catalysed by phospholipase C: BXT84_01280, BXT84_10740.
  3-(3-Hydroxyphenyl)propanoic acid <=> 3-(2,3-Dihydroxyphenyl)propanoate. 3-(3-Hydroxyphenyl)propanoic acid + Oxygen + NADH + H+ <=> 3-(2,3-Dihydroxyphenyl)propanoate + H2O + NAD+ (R06786, EC 1.14.13.127). Catalysed by 3-(3-hydroxy-phenyl)propionate hydroxylase: BXT84_09485.
  Phenylpropanoate <=> cis-3-(Carboxy-ethyl)-3,5-cyclo-hexadiene-1,2-diol. Phenylpropanoate + Oxygen + NADH + H+ <=> cis-3-(Carboxy-ethyl)-3,5-cyclo-hexadiene-1,2-diol + NAD+ (R06782, EC 1.14.12.19). Catalysed by 3-phenylpropionate/trans-cinnamate dioxygenase ferredoxin reductase component: BXT84_06025.
  5-Hydroxyindoleacetaldehyde <=> 5-Hydroxyindoleacetate. 5-Hydroxyindoleacetaldehyde + NAD+ + H2O <=> 5-Hydroxyindoleacetate + H+ + NADH (R04903, EC 1.2.1.3). Catalysed by aldehyde dehydrogenase (NAD+): BXT84_07630.
  L-Selenocysteine <=> L-Selenocystathionine. O-Phosphorylhomoserine + L-Selenocysteine <=> L-Selenocystathionine + Orthophosphate (R04944, EC 2.5.1.48). Catalysed by cystathionine gamma-synthase: BXT84_11885, BXT84_12285.
  L-Selenocystathionine <=> Selenohomocysteine. L-Selenocystathionine + H2O <=> Selenohomocysteine + Ammonia + Pyruvate (R04941, EC 4.4.1.13). Catalysed by cysteine-S-conjugate beta-lyase: BXT84_11880, BXT84_12350.
  Selenohomocysteine <=> L-Selenomethionine. Selenohomocysteine + 5-Methyltetrahydropteroyltri-L-glutamate <=> L-Selenomethionine + Tetrahydropteroyltri-L-glutamate (R09365, EC 2.1.1.13, 2.1.1.14). Catalysed by 5-methyltetrahydropteroyltriglutamate--homocysteine methyltransferase: BXT84_11900, BXT84_11905; methionine synthase / methylenetetrahydrofolate reductase (NADH): BXT84_11910.
  L-Selenomethionine <=> Selenomethionyl-tRNA(Met). ATP + L-Selenomethionine + tRNA(Met) <=> AMP + Diphosphate + Selenomethionyl-tRNA(Met) (R04773, EC 6.1.1.10). Catalysed by methionyl-tRNA synthetase: BXT84_01450.
  L-Selenocysteine <=> L-Selenocystathionine. O-Succinyl-L-homoserine + L-Selenocysteine <=> L-Selenocystathionine + Succinate (R04946, EC 2.5.1.48). Catalysed by cystathionine gamma-synthase: BXT84_11885, BXT84_12285.
  2',3'-Cyclic GMP <=> Guanosine 3'-phosphate. 2',3'-Cyclic GMP + H2O <=> Guanosine 3'-phosphate (R05135, EC 3.1.4.16). Catalysed by 2',3'-cyclic-nucleotide 2'-phosphodiesterase: BXT84_07265.
  Guanosine 3'-phosphate <=> Guanosine. Guanosine 3'-phosphate + H2O <=> Guanosine + Orthophosphate (R02148, EC 3.1.3.6). Catalysed by 5'/3'-nucleotidase: BXT84_06750, BXT84_13905.
  trans-3-Chloroacrylic acid <=> trans-3-Chloroallyl aldehyde. trans-3-Chloroallyl aldehyde + H2O <=> trans-3-Chloroacrylic acid + 2 H+ (R05237, EC 1.2.1.3). Catalysed by aldehyde dehydrogenase (NAD+): BXT84_07630.
  cis-3-Chloroacrylic acid <=> cis-3-Chloroallyl aldehyde. cis-3-Chloroallyl aldehyde + H2O <=> cis-3-Chloroacrylic acid + 2 H+ (R05238, EC 1.2.1.3). Catalysed by aldehyde dehydrogenase (NAD+): BXT84_07630.
  Chloroacetic acid <=> Chloroacetaldehyde. Chloroacetaldehyde + NAD+ + H2O <=> Chloroacetic acid + NADH + H+ (R05286, EC 1.2.1.3). Catalysed by aldehyde dehydrogenase (NAD+): BXT84_07630.
  cis-2-Chloro-4-carboxymethylenebut-2-en-1,4-olide <=> 2-Chloromaleylacetate. cis-2-Chloro-4-carboxymethylenebut-2-en-1,4-olide + H2O <=> 2-Chloromaleylacetate (R05511, EC 3.1.1.45). Catalysed by carboxymethylenebutenolidase: BXT84_15615.
  L-Allothreonine <=> Glycine. L-Allothreonine <=> Glycine + Acetaldehyde (R06171, EC 4.1.2.48). Catalysed by threonine aldolase: BXT84_05550.
  (R,R)-Tartaric acid <=> 2-Hydroxy-3-oxosuccinate. (R,R)-Tartaric acid + NAD+ <=> 2-Hydroxy-3-oxosuccinate + NADH + H+ (R06180, EC 1.1.1.93). Catalysed by tartrate dehydrogenase/decarboxylase / D-malate dehydrogenase: BXT84_07860.
  (R)-Lipoate <=> Lipoyl-AMP. ATP + (R)-Lipoate <=> Diphosphate + Lipoyl-AMP (R07770, EC 6.3.1.20). Catalysed by lipoate---protein ligase: BXT84_01345, BXT84_06320, BXT84_07685, BXT84_07695, BXT84_15610.
  4-Fluoromuconolactone <=> 2-Maleylacetate. 4-Fluoromuconolactone + H2O <=> 2-Maleylacetate + Hydrofluoric acid (R08121, EC 3.1.1.45). Catalysed by carboxymethylenebutenolidase: BXT84_15615.
  Linamarin <=> Acetone cyanohydrin. Linamarin + H2O <=> Acetone cyanohydrin + beta-D-Glucose (R10040, EC 3.2.1.21). Catalysed by beta-glucosidase: BXT84_03205, BXT84_14660, BXT84_15025.
  Propan-2-ol <=> Acetone. Propan-2-ol + NAD+ <=> Acetone + NADH + H+ (R10703, EC 1.1.1.-). Catalysed by NAD+-dependent secondary alcohol dehydrogenase Adh1: BXT84_09400.
  (S)-2-Aminobutanoate <=> 2-Oxobutanoate. (S)-2-Aminobutanoate + 2-Oxoglutarate <=> 2-Oxobutanoate + L-Glutamate (R10991, EC 2.6.1.42). Catalysed by branched-chain amino acid aminotransferase: BXT84_09785, BXT84_12140.
  (R)-Lipoate <=> Enzyme N6-(lipoyl)lysine. ATP + (R)-Lipoate + [Lipoyl-carrier protein]-L-lysine <=> Protein N6-(lipoyl)lysine + AMP + Diphosphate (R11143, EC 6.3.1.20). Catalysed by lipoate---protein ligase: BXT84_01345, BXT84_06320, BXT84_07685, BXT84_07695, BXT84_15610.
  Triacylated phosphatidyl-myo-inositol tetramannoside <=> Triacylated phosphatidyl-myo-inositol pentamannoside. beta-D-Mannosylphosphodecaprenol + Triacylated phosphatidyl-myo-inositol tetramannoside <=> Decaprenol phosphate + Triacylated phosphatidyl-myo-inositol pentamannoside (R11997, EC 2.4.1.-). Catalysed by alpha-1,2-mannosyltransferase: BXT84_10540.
  Acyl-[acyl-carrier protein] <=> Acyl phosphate. Acyl-[acyl-carrier protein] + Orthophosphate <=> Acyl phosphate + Acyl-carrier protein (R12240, EC 2.3.1.274). Catalysed by phosphate acyltransferase: BXT84_11705.
  (R)-Lipoate <=> Lipoylprotein. ATP + (R)-Lipoate + Glycine cleavage system H <=> Lipoylprotein + AMP + Diphosphate (R12433, EC 6.3.1.20). Catalysed by lipoate---protein ligase: BXT84_01345, BXT84_06320, BXT84_07685, BXT84_07695, BXT84_15610.
  Dihydrolipoate <=> Dihydrolipoyl-AMP. ATP + Dihydrolipoate <=> Dihydrolipoyl-AMP + Diphosphate (R12434). Catalysed by lipoate---protein ligase: BXT84_01345, BXT84_06320, BXT84_07685, BXT84_07695, BXT84_15610.
  Daidzin <=> Daidzein. Daidzin + H2O <=> Daidzein + beta-D-Glucose (R13051, EC 3.2.1.21). Catalysed by beta-glucosidase: BXT84_03205, BXT84_14660, BXT84_15025.
  Acyl-[acyl-carrier protein] + Malonyl-[acyl-carrier protein] <=> 3-Oxoacyl-[acyl-carrier protein] + CO2 + Acyl-carrier protein (R02768, EC 2.3.1.179). Catalysed by 3-oxoacyl-[acyl-carrier-protein] synthase II: BXT84_09600, BXT84_11730.

Other genes on the map:
  BXT84_09295: plasma-membrane proton-efflux P-type ATPase [K01535; EC 7.1.2.1]
  BXT84_12985: F0F1 ATP synthase subunit alpha [K02111; EC 7.1.2.2, 7.2.2.1]
  BXT84_12975: F0F1 ATP synthase subunit beta [K02112; EC 7.1.2.2, 7.2.2.1]
  BXT84_12990: ATP synthase F1 subunit delta [K02113]
  BXT84_12970: ATP synthase F1 subunit epsilon [K02114]
  BXT84_12980: ATP synthase F1 subunit gamma [K02115]
  BXT84_07725: hypothetical protein [K02276; EC 7.1.1.9]
  BXT84_14545: hypothetical protein [K02564; EC 3.5.99.6]
  BXT84_12025: FAD-dependent oxidoreductase [K03885; EC 1.6.5.9]
  BXT84_11740: peptidoglycan glycosyltransferase [K05366; EC 2.4.99.28, 3.4.16.4]
  BXT84_01640: penicillin-binding protein 2 [K05515; EC 3.4.16.4]
  BXT84_01210: hypothetical protein [K05908, K16936; EC 1.8.5.2, 1.8.5.2]
  BXT84_04780: hypothetical protein [K07258; EC 3.4.16.4]
  BXT84_06425: D-alanyl-D-alanine carboxypeptidase [K07258; EC 3.4.16.4]
  BXT84_07205: hypothetical protein [K07258; EC 3.4.16.4]
  BXT84_13300: peptidase S11 [K07258; EC 3.4.16.4]
  BXT84_13305: hypothetical protein [K07258; EC 3.4.16.4]
  BXT84_10900: peptidoglycan glycosyltransferase [K08384]
  BXT84_10905: peptidoglycan glycosyltransferase [K08384]
  BXT84_14820: LL-diaminopimelate aminotransferase [K08969; EC 2.6.1.117]
  BXT84_05115: hypothetical protein [K15922; EC 3.2.1.199]
  BXT84_01215: TQO small subunit DoxD [K16937; EC 1.8.5.2]
  BXT84_06405: hypothetical protein [K21302; EC 3.1.3.64]
  BXT84_15590: penicillin-binding protein [K21464; EC 2.4.99.28, 3.4.16.4]

Modules complete in this genome:
  Lysine biosynthesis, DAP aminotransferase pathway, aspartate => lysine (M00527)
  Cysteine biosynthesis, serine => cysteine (M00021)
  Tryptophan biosynthesis, chorismate => tryptophan (M00023)
  GABA (gamma-Aminobutyrate) shunt (M00027)
  Riboflavin biosynthesis, plants and bacteria, GTP => riboflavin/FMN/FAD (M00125)
  Histidine biosynthesis, PRPP => histidine (M00026)
  Ornithine biosynthesis, glutamate => ornithine (M00028)
  Pyrimidine degradation, uracil => beta-alanine, thymine => 3-aminoisobutanoate (M00046)
  De novo purine biosynthesis, PRPP + glutamine => IMP (M00048)
  Adenine ribonucleotide biosynthesis, IMP => ADP,ATP (M00049)
  Guanine ribonucleotide biosynthesis, IMP => GDP,GTP (M00050)
  Pyrimidine ribonucleotide biosynthesis, UMP => UDP/UTP,CDP/CTP (M00052)
  beta-Oxidation, acyl-CoA synthesis (M00086)
  Polyamine biosynthesis, arginine => agmatine => putrescine => spermidine (M00133)
  C1-unit interconversion, prokaryotes (M00140)
  Histidine degradation, histidine => N-formiminoglutamate => glutamate (M00045)
  NADH:quinone oxidoreductase, prokaryotes (M00144)
  Citrate cycle, first carbon oxidation, oxaloacetate => 2-oxoglutarate (M00010)
  Glycolysis, core module involving three-carbon compounds (M00002)
  Pentose phosphate pathway (Pentose phosphate cycle) (M00004)
  PRPP biosynthesis, ribose-5P => PRPP (M00005)
  Pentose phosphate pathway, oxidative phase, glucose-6P => ribulose-5P (M00006)
  NAD biosynthesis, aspartate => quinolinate => NAD (M00115)
  Pantothenate biosynthesis, valine/L-aspartate => pantothenate (M00119)
  Pentose phosphate pathway, non-oxidative phase, fructose-6P => ribose-5P (M00007)
  Proline biosynthesis, glutamate => proline (M00015)
  Methionine biosynthesis, aspartate => homoserine => methionine (M00017)
  Threonine biosynthesis, aspartate => homoserine => threonine (M00018)
  Coenzyme A biosynthesis, pantothenate => CoA (M00120)
  Cytochrome c oxidase, prokaryotes (M00155)
  UDP-Glc biosynthesis, Glc => UDP-Glc (M00549)
  Glycine cleavage system (M00621)
  Galactose degradation, Leloir pathway, galactose => alpha-D-glucose-1P (M00632)
  UDP-Gal biosynthesis, Gal => UDP-Gal (M00554)
  F-type ATPase, prokaryotes and chloroplasts (M00157)
  Leucine biosynthesis, 2-oxoisovalerate => 2-oxoisocaproate (M00432)
  CAM (Crassulacean acid metabolism), dark (M00168)
  Pyruvate oxidation, pyruvate => acetyl-CoA (M00307)
  Reductive pentose phosphate cycle (Calvin cycle) (M00165)
  Arginine biosynthesis, ornithine => arginine (M00844)
  dTDP-L-Rha biosynthesis, Glc-1P => dTDP-L-Rha (M00793)
  Lipoic acid biosynthesis, plants and bacteria, octanoyl-ACP => dihydrolipoyl-E2/H (M00881)
  Proline degradation, proline => glutamate (M00970)
  Heme biosynthesis, bacteria, glutamyl-tRNA => coproporphyrin III => heme (M00926)
  UDP-GlcNAc biosynthesis, prokaryotes, Fru-6P => UDP-GlcNAc (M00909)
  Pyridoxal phosphate biosynthesis, R5P + glyceraldehyde-3P + glutamine => pyridoxal-P (M00916)
  UDP-MurNAc biosynthesis, Fru-6P => UDP-MurNAc (M00995)
  GDP-Man biosynthesis, Fru-6P => GDP-Man (M01000)

Related pathways:
  Glycolysis / Gluconeogenesis; Citrate cycle (TCA cycle); Pentose phosphate pathway; Pentose and glucuronate interconversions; Fructose and mannose metabolism; Galactose metabolism; Ascorbate and aldarate metabolism; Fatty acid biosynthesis; Fatty acid degradation; Mycolic acid biosynthesis; Ubiquinone and other terpenoid-quinone biosynthesis; Oxidative phosphorylation; Arginine biosynthesis; Purine metabolism; Pyrimidine metabolism; Alanine, aspartate and glutamate metabolism; Glycine, serine and threonine metabolism; Monobactam biosynthesis; Cysteine and methionine metabolism; Valine, leucine and isoleucine degradation; Valine, leucine and isoleucine biosynthesis; Lysine biosynthesis; Lysine degradation; Penicillin and cephalosporin biosynthesis; Arginine and proline metabolism; Carbapenem biosynthesis; Histidine metabolism; Tyrosine metabolism; Phenylalanine metabolism; Chlorocyclohexane and chlorobenzene degradation; Benzoate degradation; Fluorobenzoate degradation; Tryptophan metabolism; Phenylalanine, tyrosine and tryptophan biosynthesis; Novobiocin biosynthesis; beta-Alanine metabolism; Taurine and hypotaurine metabolism; Selenocompound metabolism; Cyanoamino acid metabolism; D-Amino acid metabolism; Glutathione metabolism; Starch and sucrose metabolism; Amino sugar and nucleotide sugar metabolism; Streptomycin biosynthesis; Polyketide sugar unit biosynthesis; Acarbose and validamycin biosynthesis; O-Antigen nucleotide sugar biosynthesis; Exopolysaccharide biosynthesis; Peptidoglycan biosynthesis; Teichoic acid biosynthesis; Glycerolipid metabolism; Inositol phosphate metabolism; Glycerophospholipid metabolism; alpha-Linolenic acid metabolism; Sphingolipid metabolism; Pyruvate metabolism; Toluene degradation; Chloroalkane and chloroalkene degradation; Aminobenzoate degradation; Glyoxylate and dicarboxylate metabolism; Nitrotoluene degradation; Propanoate metabolism; Styrene degradation; Butanoate metabolism; C5-Branched dibasic acid metabolism; One carbon pool by folate; Methane metabolism; Carbon fixation by Calvin cycle; Other carbon fixation pathways; Thiamine metabolism; Riboflavin metabolism; Vitamin B6 metabolism; Nicotinate and nicotinamide metabolism; Pantothenate and CoA biosynthesis; Biotin metabolism; Lipoic acid metabolism; Folate biosynthesis; Porphyrin metabolism; Terpenoid backbone biosynthesis; Pinene, camphor and geraniol degradation; Nitrogen metabolism; Sulfur metabolism; Degradation of flavonoids; Biosynthesis of various plant secondary metabolites; Biosynthesis of unsaturated fatty acids
